AGORA2 Enterococcus faecalis EnGen0253: Drug metabolism
Organism: Enterococcus faecalis EnGen0253
6 reactions and 7 genes.

reaction | equation | compartment | EC | gene rule | PMID
Alkaline Phosphatase (Fostamatinib) | O2 + R788 (Fostamatinib) => CO2 + H+ + phosphate + R406 | cytosol | - | 1158540.3.2606.peg | -
Chloramphenicol Microbiota nitroreduction | Chloramphenicol + H+ + NADPH <=> H2O + NADP+ + Nitrosochloramphenicol | cytosol | - | 1158540.3.339.peg | -
Clonazepam Microbiota nitroreduction | Clonazepam + 3 H+ + 3 NADPH <=> 7-Aminoclonazepam + 2 H2O + 3 NADP+ | cytosol | - | 1158540.3.339.peg | -
Cytidine Deaminase (Gemcitabine) | Gemcitabine + H2O + H+ => 2,2-Difluorodeoxyuridine + Ammonium | cytosol | - | 1158540.3.175.peg | -
Cytosine Deaminase (5-Fluorocytosine) | 5-Fluorocytosine + H2O + H+ => 5-Fluorouracil + Ammonium | cytosol | - | 1158540.3.314.peg or 1158540.3.327.peg or 1158540.3.970.peg or 1158540.3.971.peg | -
Nitrazepam Microbiota nitroreduction | 3 H+ + 3 NADPH + Nitrazepam, Benzalin, Neozepam <=> 7-Amino Nitrozepam + 2 H2O + 3 NADP+ | cytosol | - | 1158540.3.339.peg | -

Genes: 1158540.3.2606.peg, 1158540.3.339.peg, 1158540.3.175.peg, 1158540.3.314.peg, 1158540.3.327.peg, 1158540.3.970.peg, 1158540.3.971.peg